One subsystem of 2420310.3 (emmamglass/PATHGENN), a genome-scale metabolic model of Streptococcus sp. FDAARGOS_522: 15 reactions and 19 genes.
The model file names no subsystems; reactions are grouped by the subsystem or pathway that their identifiers have in BiGG, VMH, KEGG or MetaCyc, so a group may be only a fragment of its pathway.
The model names genes by KEGG entries, such as bhl:Bache_1996. These are probably homologs, not this organism's own genes.

1. NAD diphosphatase, EC 3.6.1.22, 3.6.1.9
   H2O + NAD => AMP + 2 H+ + Nicotinamide ribonucleotide  (cytosol)
   Genes: bhl:Bache_1996 or apel:CA267_016805

2. Nicotinamide ribonucleotide phosphohydrolase, EC 3.1.3.5
   Nicotinamide ribonucleotide + H2O <=> Phosphate + N-Ribosylnicotinamide  (cytosol)
   Genes: paee:R70331_06225 or llm:llmg_0192 or bih:BIP78_1623 or sagm:BSA_14120

3. N-ribosylnicotinamide ribohydrolase, EC 3.2.2.-, 3.2.2.1
   N-Ribosylnicotinamide + H2O => Nicotinamide + beta-D-Ribofuranose + H+  (cytosol)
   Genes: sag:SAG0528

4. N-Ribosylnicotinamide:orthophosphate ribosyltransferase, EC 2.4.2.1
   Phosphate + N-Ribosylnicotinamide <=> H+ + Nicotinamide + Ribose 1-phosphate  (cytosol)
   Genes: sagm:BSA_12590 or sag:SAG1178

5. Nicotinamidase, EC 3.5.1.19, 3.5.1.4
   H2O + Nicotinamide <=> NH3 + Niacin  (cytosol)
   Genes: tep:TepRe1_1603

6. Nicotinate Phosphoribosyltransferase, EC 2.4.2.11
   Nicotinate ribonucleotide + PPi <=> PRPP + Niacin  (cytosol)
   Genes: sag:SAG0295 or aaxa:NCTC10138_01451

7. Nicotinate D-ribonucleoside:orthophosphate ribosyltransferase, EC 2.4.2.1
   Nicotinate D-ribonucleoside + Phosphate <=> H+ + Niacin + Ribose 1-phosphate  (cytosol)
   Genes: sagm:BSA_12590 or sag:SAG1178

8. ATP:N-ribosylnicotinamide 5'-phosphotransferase, EC 2.7.1.22
   ATP + N-Ribosylnicotinamide <=> ADP + H+ + Nicotinamide ribonucleotide  (cytosol)
   Genes: smf:Smon_0517

9. Nicotinamide-D-ribonucleotide amidohydrolase, EC 3.5.1.42
   H2O + Nicotinamide ribonucleotide <=> NH3 + Nicotinate ribonucleotide  (cytosol)
   Genes: sak:SAK_2033

10. Nicotinate D-ribonucleotide phosphohydrolase, EC 3.1.3.5
   H2O + Nicotinate ribonucleotide => Nicotinate D-ribonucleoside + Phosphate  (cytosol)
   Genes: paee:R70331_06225 or llm:llmg_0192 or bih:BIP78_1623 or sagm:BSA_14120

11. Atp:Nicotinamide-Nucleotide Adenylyltransferase, Nucleus, EC 2.7.7.1, 2.7.7.18
   ATP + Nicotinate ribonucleotide => Deamido-NAD + PPi  (cytosol)
   Genes: sag:SAG1662 or smf:Smon_0517 or mul:MUL_3692 or cpro:CPRO_05830

12. Deamino-NAD+ nucleotidohydrolase, EC 3.6.1.22, 3.6.1.9
   H2O + Deamido-NAD <=> AMP + 2 H+ + Nicotinate ribonucleotide  (cytosol)
   Genes: bhl:Bache_1996 or apel:CA267_016805

13. Nad(+) Synthetase, EC 6.3.1.5, 6.3.5.1
   ATP + NH3 + Deamido-NAD => NAD + PPi + AMP + 2 H+  (cytosol)
   Genes: sag:SAG0296

14. Atp:Nicotinamide-Nucleotide Adenylyltransferase, Nucleus, EC 2.7.7.1, 2.7.7.18
   ATP + Nicotinamide ribonucleotide <=> NAD + PPi  (cytosol)
   Genes: sag:SAG1662 or smf:Smon_0517 or mul:MUL_3692 or cpro:CPRO_05830

15. Rxnbwi-19.X, EC 2.7.1.23
   ATP + NAD <=> NADP + ADP + H+  (cytosol)
   Genes: san:gbs1161

Subsystem: Nicotinate and nicotinamide metabolism